Folate metabolism in Mycobacterium abscessus M94
Subsystem of AGORA2 Mycobacterium abscessus M94, a genome-scale metabolic model of Mycobacterium abscessus M94, version 2.01. It holds 24 reactions and 19 genes.
Reactions are grouped by the subsystem they have in other AGORA2 strains.

1. 4-amino-4-deoxychorismate synthase, EC 2.6.1.85
   chorismate + L-glutamine → 4-amino-4-deoxychorismate + L-glutamate  (cytoplasm)
   Genes: 1158135.4.1098_22.peg or 1158135.4.1622_21.peg

2. 4-aminobenzoate synthase, EC 4.1.3.38
   4-amino-4-deoxychorismate → 4-Aminobenzoate + H+ + Pyruvate  (cytoplasm)
   Genes: 1158135.4.1047.peg

3. dihydropteroate synthase, EC 2.5.1.15
   2-Amino-4-hydroxy-6-hydroxymethyl-7,8-dihydropteridine + 4-Aminobenzoate → Dihydropteroate + H2O  (cytoplasm)
   Genes: S7W_RS20345

4. dihydrofolate synthase, EC 6.3.2.12
   ATP + Dihydropteroate + L-glutamate → ADP + 7,8-Dihydrofolate + H+ + phosphate  (cytoplasm)
   Genes: 1158135.4.1390_11_19.peg

5. dihydrofolate reductase, EC 1.5.1.3
   7,8-Dihydrofolate + NADP+ ⇌ Folate + NADPH  (cytoplasm)
   Genes: S7W_RS04705

6. Dihydrofolate Reductase, EC 1.5.1.3
   7,8-Dihydrofolate + H+ + NADPH ⇌ NADP+ + 5,6,7,8-Tetrahydrofolate  (cytoplasm)
   Genes: 1158135.4.4130_12.peg

7. TetrahydrofolateL-glutamate gamma-ligase (ADP-forming), EC 6.3.2.17
   ATP + L-glutamate + 5,6,7,8-Tetrahydrofolate → ADP + H+ + phosphate + Tetrahydrofolyl-[Glu](2)  (cytoplasm)
   Genes: 1158135.4.1390_11_19.peg

8. dihydropteroate synthase, EC 2.5.1.15
   2-Amino-4-hydroxy-6-hydroxymethyl-7,8-dihydropteridine diphosphate + 4-Aminobenzoate → Dihydropteroate + Diphosphate  (cytoplasm)
   Genes: 1158135.4.782.peg

9. Folylpolyglutamate Synthetase (10Fthf), EC 6.3.2.17
   10-Formyltetrahydrofolate + ATP + 4 L-glutamate → 10-formyltetrahydrofolate-[Glu](5) + ADP + 3 H2O + H+ + phosphate  (cytoplasm)
   Genes: S7W_RS17495 and S7W_RS17495

10. alkaline phosphatase (Dihydroneopterin), EC 3.1.3.1
   7,8-dihydroneopterin 3-triphosphate(4-) + 3 H2O → Dihydroneopterin + 2 H+ + 3 phosphate  (cytoplasm)
   Genes: S7W_RS18205

11. dihydroneopterin aldolase, EC 4.1.2.25
   Dihydroneopterin → 2-Amino-4-hydroxy-6-hydroxymethyl-7,8-dihydropteridine + glycolaldehyde  (cytoplasm)
   Genes: 1158135.4.781_7.peg

12. 2-amino-4-hydroxy-6-hydroxymethyldihydropteridine diphosphokinase, EC 2.7.6.3
   2-Amino-4-hydroxy-6-hydroxymethyl-7,8-dihydropteridine + ATP → 2-Amino-4-hydroxy-6-hydroxymethyl-7,8-dihydropteridine diphosphate + AMP + H+  (cytoplasm)
   Genes: 1158135.4.780.peg

13. Meso-diaminopimelate D-dehydrogenase, EC 1.4.1.16
   meso-2,6-Diaminoheptanedioate + H2O + NADP+ ⇌ H+ + L-2-Amino-6-oxopimelate + NADPH + Ammonium  (cytoplasm)
   Genes: 1158135.4.3859.peg or 1158135.4.4538.peg

14. Dihydroneopterin triphosphate pyrophosphatase, EC 3.6.1.-
   7,8-dihydroneopterin 3-triphosphate(4-) + H2O → Dihydroneopterin monophosphate + H+ + Diphosphate  (cytoplasm)

15. Dihydroneopterin monophosphate dephosphorylase, EC 3.6.1.-
   Dihydroneopterin monophosphate + H2O → Dihydroneopterin + phosphate  (cytoplasm)

16. 5-Formethyltetrahydrofolate Cyclo-Ligase, EC 6.3.3.2
   5-formyltetrahydrofolate(2-) + ATP → ADP + 5,10-Methenyltetrahydrofolate + phosphate  (cytoplasm)
   Genes: S7W_RS18400

17. Methenyltetrahydrofolate Cyclohydrolase, EC 3.5.4.9
   H2O + 5,10-Methenyltetrahydrofolate ⇌ 10-Formyltetrahydrofolate + H+  (cytoplasm)
   Genes: S7W_RS00170 and S7W_RS00170

18. formyltetrahydrofolate deformylase, EC 3.5.1.10
   10-Formyltetrahydrofolate + H2O → Formate + H+ + 5,6,7,8-Tetrahydrofolate  (cytoplasm)
   Genes: S7W_RS14600

19. Methylenetetrahydrofolate Dehydrogenase (NADP), EC 1.5.1.5
   5,10-Methylenetetrahydrofolate + NADP+ ⇌ 5,10-Methenyltetrahydrofolate + NADPH  (cytoplasm)
   Genes: S7W_RS00170 and S7W_RS00170

20. methylenetetrahydrofolate reductase NADPH2, EC 1.5.1.20
   5-Methyltetrahydrofolate + NADP+ ⇌ 2 H+ + 5,10-Methylenetetrahydrofolate + NADPH  (cytoplasm)
   Genes: S7W_RS21170

21. GTP 7, 8-8, 9-Dihydrolase, EC 3.5.4.16
   GTP + H2O → Formamidopyrimidine nucleoside triphosphate  (cytoplasm)
   Genes: S7W_RS20340

22. Formamidopyrimidine Nucleoside Triphosphate 7, 8-8, 9-Dihydrolase, EC 3.5.4.16
   Formamidopyrimidine nucleoside triphosphate + H2O → 2,5-Diaminopyrimidine nucleoside triphosphate + Formate + H+  (cytoplasm)
   Genes: S7W_RS20340

23. GTP 7, 8-8, 9-Dihydrolase, EC 3.5.4.16
   2,5-Diaminopyrimidine nucleoside triphosphate → 2,5-Diamino-6-(5-triphosphoryl-3,4-trihydroxy-2-oxopentyl)- amino-4-oxopyrimidine  (cytoplasm)
   Genes: S7W_RS20340

24. 2-Amino-4-Hydroxy-6- (Erythro-1, 2, 3-Trihydroxypropyl) Dihydropteridine Triphosphate 7, 8-8, 9-Dihydrolase, EC 3.5.4.16
   7,8-dihydroneopterin 3-triphosphate(4-) + H2O → 2,5-Diamino-6-(5-triphosphoryl-3,4-trihydroxy-2-oxopentyl)- amino-4-oxopyrimidine  (cytoplasm)
   Genes: S7W_RS20340